Pyruvate metabolism in Streptococcus mutans 3SN1
Subsystem of AGORA2 Streptococcus mutans 3SN1, a genome-scale metabolic model of Streptococcus mutans 3SN1, version 2.01. It holds 17 reactions and 30 genes.

1. acetate kinase (ACKr), EC 2.7.2.1
   Acetate + ATP ⇌ Acetyl phosphate + ADP  (cytosol)
   Genes: SMU26_RS06380 or SMU26_RS05225 or I6L88_RS00060 [WP_002263443.1] or WP_002273179.1

2. phosphotransacetylase (PTAr), EC 2.3.1.8
   Acetyl-CoA + phosphate ⇌ Acetyl phosphate + CoA  (cytosol)
   Genes: WP_002273335.1 or SMU26_RS07020

3. acetoin dehydrogenase (ACTD), EC 1.1.1.5
   (R)-Acetoin + NAD+ → Diacetyl + H+ + NADH  (cytosol)
   Genes: SMU26_RS06630

4. (R)-Acetoin racemase (ACTNR)
   (R)-Acetoin ⇌ (S)-Acetoin  (cytosol)
   Genes: WP_002264901.1 or SMU26_RS04455

5. alcohol dehydrogenase (glycerol) (ALCD19), EC 1.1.1.1
   D-Glyceraldehyde + H+ + NADH ⇌ Glycerol + NAD+  (cytosol)
   Genes: SMU26_RS03245 or SMU26_RS04695

6. S lactate acetaldehyde lyase formate forming (LACL)
   L-lactate → Acetaldehyde + Formate  (cytosol)
   Genes: SMU26_RS07390

7. acetaldehyde dehydrogenase (acetylating) (ACALD), EC 1.2.1.10
   Acetaldehyde + CoA + NAD+ ⇌ Acetyl-CoA + H+ + NADH  (cytosol)
   Genes: SMU26_RS03245

8. Acetyl-CoA:carbon-dioxide ligase (ADP-forming) (ACCOACL), EC 6.4.1.2
   Acetyl-CoA + Carboxybiotin-carboxyl-carrier protein → Holocarboxylase (biotin covalent bound to Lys residue of apoC) + Malonyl-CoA  (cytosol)
   Genes: SMU26_RS02825 and SMU26_RS02820

9. L-Lactate dehydrogenase, irreversible (L_LACD)
   2 Ferricytochrome c + L-lactate → 2 Ferrocytochrome C + 2 H+ + Pyruvate  (cytosol)
   Genes: I6L88_RS03870 [WP_002262228.1] or SMU26_RS07350

10. 2-aceto-2-hydroxybutanoate synthase (ACHBS), EC 2.2.1.6
   2-Oxobutanoate + H+ + Pyruvate → (S)-2-Aceto-2-hydroxybutanoate + CO2  (cytosol)
   Genes: I6L88_RS07820 [WP_002262762.1] or WP_002267740.1

11. pyruvate formate lyase (PFL), EC 2.3.1.54
   CoA + Pyruvate → Acetyl-CoA + Formate  (cytosol)
   Genes: (SMU26_RS01815 or SMU26_RS00950) or (SMU26_RS02480 or WP_002272854.1 or SMU26_RS00940)

12. L-Lactate dehydrogenase (ubiquinone) (L_LACD2), EC 1.1.2.3
   L-lactate + Ubiquinone-8 → Pyruvate + Ubiquinol-8  (cytosol)
   Genes: SMU26_RS07350 or I6L88_RS03870 [WP_002262228.1]

13. L-Lactate dehydrogenase (menaquinone) (L_LACD3), EC 1.1.2.3
   L-lactate + Menaquinone 8 → Menaquinol 8 + Pyruvate  (cytosol)
   Genes: I6L88_RS03870 [WP_002262228.1] or SMU26_RS07350

14. phosphoenolpyruvate carboxylase, reversible (PPCr), EC 4.1.1.31
   H+ + Oxaloacetate + phosphate ⇌ CO2 + H2O + Phosphoenolpyruvate  (cytosol)
   Genes: SMU26_RS03030 or WP_002263316.1

15. Pyrophosphate:acetate phosphotransferase (PPIACPT)
   Acetate + Diphosphate → Acetyl phosphate + phosphate  (cytosol)
   Genes: SMU26_RS08030 or arcC [WP_002262730.1]

16. Hydroxyacylglutathione Hydrolase (GLYOX), EC 3.1.2.6
   H2O + (R)-S-lactoylglutathionate(1-) → Reduced glutathione + H+ + D-lactate  (cytosol)
   Genes: SMU26_RS06625

17. Lactoylglutathione Lyase (LGTHL), EC 4.4.1.5
   Reduced glutathione + methylglyoxal → (R)-S-lactoylglutathionate(1-)  (cytosol)
   Genes: SMU26_RS01615 or WP_002262786.1

Genes: SMU26_RS03245, SMU26_RS02825, SMU26_RS02820, I6L88_RS07820, WP_002267740.1, SMU26_RS06380, SMU26_RS05225, I6L88_RS00060, WP_002273179.1, SMU26_RS06630, WP_002264901.1, SMU26_RS04455, SMU26_RS04695, SMU26_RS06625, SMU26_RS07390, SMU26_RS01615, WP_002262786.1, I6L88_RS03870, SMU26_RS07350, SMU26_RS01815, SMU26_RS00950, SMU26_RS02480, WP_002272854.1, SMU26_RS00940, SMU26_RS03030, WP_002263316.1, SMU26_RS08030, arcC, WP_002273335.1, SMU26_RS07020